One subsystem of SRR9220502.asm1 (Gibbons-Lab/2021_microbiome_course_data), a genome-scale metabolic model of an organism or community that the file does not name: 5 reactions and 4 genes.
The model file names no subsystems; reactions are grouped by the subsystem or pathway that their identifiers have in BiGG, VMH, KEGG or MetaCyc, so a group may be only a fragment of its pathway.

1. Acetyl-CoA synthase (propionate), EC 6.2.1.17
   ATP + CoA + Propionate (n-C3:0) → AMP + Propanoyl-CoA + Diphosphate  (cytosol)
   Genes: k141_108_64 or k141_117_51 or k141_123_64
   MetaNetX MNXR95222

2. PACPT_1
   CoA + Propionyladenylate ⇌ AMP + Propanoyl-CoA  (cytosol)
   Genes: k141_123_64

3. Propionyl-CoA carboxylase, EC 6.4.1.3
   ATP + Bicarbonate + Propanoyl-CoA → ADP + H+ + (S)-Methylmalonyl-CoA + Phosphate  (cytosol)
   Genes: k141_116_66
   Rhea 23720, 23721; KEGG R01859; MetaNetX MNXR103100

4. APAT_1
   ATP + Propionate (n-C3:0) ⇌ Propionyladenylate + Diphosphate  (cytosol)
   Genes: k141_123_64

5. (S)-Methylmalonate semialdehyde:NAD+ oxidoreductase (CoA-propanoylating), EC 1.2.1.27
   CoA + (S)-Methylmalonate semialdehyde + NAD+ → CO2 + NADH + Propanoyl-CoA  (cytosol)
   Rhea 31047, 31048; KEGG R00935; MetaNetX MNXR101666

Genes: k141_108_64, k141_117_51, k141_123_64, k141_116_66

Subsystem: Propanoate metabolism